One subsystem of rFASTCORMICS_Mouse_brain (BaloniLab/iMiceBrain), a genome-scale metabolic model of Mus musculus: 3 reactions and 4 genes.

1. Beta-glucuronidase, lysosomal
   H2O + Hyaluronan -> D-Glucuronate + Hyaluronan Degradation Product 1  (lysosome)
   Genes: Gusb or Hyal3
   MetaNetX MNXR100162

2. Beta-N-acetylhexosaminidase, lysosomal
   H2O + Hyaluronan Degradation Product 1 -> N-Acetyl-D-Glucosamine + Hyaluronan Biosynthesis, Precursor 1  (lysosome)
   Genes: (Hexa and Hexb) or Hexa or Hexb
   MetaNetX MNXR101827

3. Beta-glucuronidase, lysosomal
   2 H2O + Hyaluronan Biosynthesis, Precursor 1 -> N-Acetyl-D-Glucosamine + D-Glucuronate  (lysosome)
   Genes: Gusb
   MetaNetX MNXR100163

Genes: Gusb, Hyal3, Hexa, Hexb

Subsystem: Hyaluronan metabolism